One subsystem of AGORA2 Bifidobacterium dentium JCM 1195 DSM 20436, a genome-scale metabolic model of Bifidobacterium dentium JCM 1195 DSM 20436, version 2.01: 10 reactions and 10 genes.

1. 3-deoxy-D-arabino-heptulosonate 7-phosphate synthetase, EC 4.1.2.15
   D-Erythrose 4-phosphate + H2O + Phosphoenolpyruvate -> 2-Dehydro-3-deoxy-D-arabino-heptonate 7-phosphate + phosphate  (cytosol)
   Genes: unknown genes and (BBDE_RS01855 or BBDE_RS01850)
   MetaNetX MNXR1486

2. 3-dehydroquinate synthase, EC 4.2.3.4
   2-Dehydro-3-deoxy-D-arabino-heptonate 7-phosphate -> 3-Dehydroquinate + phosphate  (cytosol)
   Genes: BBDE_RS04990
   MetaNetX MNXR1594

3. 3-dehydroquinate dehydratase, irreversible, EC 4.2.1.10
   3-Dehydroquinate -> 3-Dehydroshikimate + H2O  (cytosol)
   Genes: BBDE_RS04995
   MetaNetX MNXR55233

4. shikimate dehydrogenase, EC 1.1.1.25
   3-Dehydroshikimate + H+ + NADPH <-> NADP+ + Shikimate  (cytosol)
   Genes: BBDE_RS05500
   MetaNetX MNXR55917

5. shikimate kinase, EC 2.7.1.71
   ATP + Shikimate -> ADP + H+ + Shikimate 5-phosphate  (cytosol)
   Genes: BBDE_RS04990
   MetaNetX MNXR4842

6. 3-phosphoshikimate 1-carboxyvinyltransferase, EC 2.5.1.19
   Phosphoenolpyruvate + Shikimate 5-phosphate <-> 5-O-(1-Carboxyvinyl)-3-phosphoshikimate + phosphate  (cytosol)
   Genes: aroA
   MetaNetX MNXR4464

7. chorismate synthase, EC 4.2.3.5
   5-O-(1-Carboxyvinyl)-3-phosphoshikimate -> chorismate + phosphate  (cytosol)
   Genes: aroC
   MetaNetX MNXR1160

8. L-arogenate:2-oxoglutarate aminotransferase, EC 2.6.1.57
   L-Arogenate + Oxaloacetate <-> L-aspartate + Prephenate  (cytosol)
   Genes: BBDE_RS01430
   MetaNetX MNXR8691

9. prephenate dehydratase, EC 4.2.1.51
   H+ + Prephenate -> CO2 + H2O + keto-phenylpyruvate  (cytosol)
   Genes: BBDE_RS07230
   MetaNetX MNXR4404

10. Phenylalanine Transaminase, EC 2.6.1.1, 2.6.1.42, 2.6.1.5, 2.6.1.57, 2.6.1.58, 2.6.1.9
   2-Oxoglutarate + L-phenylalanine <-> L-glutamate + keto-phenylpyruvate  (cytosol)
   Genes: BBDE_RS01430 or (BBDE_RS07620 and unknown gene)
   Rhea 25155; KEGG R00694; MetaNetX MNXR102631

Subsystem: Phenylalanine metabolism